OVCAR_4_Zielinski_2017_core (PhysiCelldFBA/dfba_sbml_models), a genome-scale metabolic model of Homo sapiens: subsystems with one or two reactions
The model file names no subsystems; reactions are grouped by the subsystem or pathway that their identifiers have in BiGG, VMH, KEGG or MetaCyc, so a group may be only a fragment of its pathway.

Exchange/demand reaction
- ATP + H2O -> ADP + H+ + Phosphate in the cytosol. atp demand, no gene assigned.

Propanoate metabolism
- Acetoacetate + ATP + CoA -> Acetoacetyl-CoA + AMP + Diphosphate in the cytosol. Acetoacetyl-CoA:acetate CoA-transferase (EC 6.2.1.16), encoded by AACS.

Membrane Lipid Metabolism
- Acetyl-CoA + ATP + Bicarbonate -> ADP + H+ + Malonyl-CoA + Phosphate in the cytosol. acetyl-CoA carboxylase (EC 6.4.1.2), encoded by ACACA or ACACA or ACACA or ACACA or ACACA or (ACACA and ACACB) or (ACACA and ACACB) or (ACACA and ACACB) or (ACACA and ACACB) or (ACACA and ACACB).

IMP Biosynthesis
- 5-amino-1-(5-phospho-D-ribosyl)imidazole + CO2 <-> 5-amino-1-(5-phospho-D-ribosyl)imidazole-4-carboxylate + H+ in the cytosol. phosphoribosylaminoimidazole carboxylase (EC 4.1.1.21), encoded by PAICS.

Fatty Acid Metabolism
- O-Acetylcarnitine + CoA <-> Acetyl-CoA + L-Carnitine in the mitochondrion. carnitine O-aceyltransferase, mitochondrial (EC 2.3.1.7), encoded by CRAT.

Cofactor and Prosthetic Group Biosynthesis
- 7,8-Dihydrofolate + H+ + NADH <-> NAD+ + 5,6,7,8-Tetrahydrofolate in the cytosol. dihydrofolate reductase (EC 1.5.1.3), encoded by DHFR.

Pyrimidine Biosynthesis
- (S)-Dihydroorotate [cytosol] + Ubiquinone-10 [mitochondrion] -> Orotate [cytosol] + Ubiquinol-10 [mitochondrion]. dihydoorotic acid dehydrogenase (quinone10), encoded by DHODH.

Tetrahydrobiopterin
- Tetrahydrobiopterin-4a-carbinolamine -> 6,7-Dihydrobiopterin + H2O in the cytosol. Tetrahydrobiopterin-4a-carbinolamine dehydratase, encoded by PCBD1 or PCBD1.
- 6,7-Dihydrobiopterin + H+ + NADH -> NAD+ + Tetrahydrobiopterin in the cytosol. 6,7-dihydropteridine reductase (EC 1.5.1.34), encoded by QDPR.

Fatty acid oxidation
- Electron transfer flavoprotein oxidized + FADH2 -> Electron transfer flavoprotein reduced + FAD in the mitochondrion. electron transfer flavoprotein, encoded by (ETFA and ETFB) or (ETFA and ETFB).
- Electron transfer flavoprotein reduced + Ubiquinone-10 -> Electron transfer flavoprotein oxidized + Ubiquinol-10 in the mitochondrion. Electron transfer flavoprotein-ubiquinone oxidoreductase, encoded by ETFDH.

Fatty acid synthesis
- ATP + CoA + Hexadecanoate (n-C16:0) -> AMP + Palmitoyl-CoA (n-C16:0CoA) + Diphosphate in the cytosol. C160 fatty acid activation, encoded by ACSL5 or ACSL1 or 22305 or 22305 or ACSL3 or ACSL3.

Fatty acid activation
- ATP + CoA + Hexadecenoate (n-C16:1) <-> AMP + Hexadecenoyl-CoA (n-C16:1CoA) + Diphosphate in the cytosol. fatty-acid--CoA ligase (hexadecenoate), encoded by ACSL1.

Methane metabolism
- Formate + NAD+ -> CO2 + NADH in the cytosol. formate dehydrogenase (EC 1.2.1.2), encoded by ALDH1L1.

Proline Metabolism
- L-Glutamate 5-semialdehyde <-> 1-Pyrroline-5-carboxylate + H+ + H2O in the mitochondrion. L-glutamate 5-semialdehyde dehydratase, reversible, mitochondrial, no gene assigned.

Galactose metabolism
- D-Glucose 1-phosphate + H+ + UTP -> Diphosphate + UDPglucose in the cytosol. UTP-glucose-1-phosphate uridylyltransferase, encoded by UGP2 or UGP2 or UGP2.

Nitrogen metabolism
- CO2 + H2O <-> H+ + Bicarbonate in the cytosol. Carboxylic acid dissociation, encoded by CA3 or CA12 or CA13 or CA4 or CA7 or CA14 or CA7 or CA12 or CA1 or CA9 or CA2.

Anaplerotic Reactions
- L-Malate + NADP+ -> CO2 + NADPH + Pyruvate in the cytosol. malic enzyme (NADP) (EC 1.1.1.40), encoded by ME1.
- H2O + Diphosphate -> H+ + 2 Phosphate in the cytosol. inorganic diphosphatase (EC 3.6.1.1), encoded by PPA1.

Pyruvate metabolism
- L-Malate + NADP+ -> CO2 + NADPH + Pyruvate in the mitochondrion. malic enzyme (NADP), mitochondrial (EC 1.1.1.40), encoded by ME2 or ME3.
- ATP + Bicarbonate + Pyruvate -> ADP + H+ + Oxaloacetate + Phosphate in the mitochondrion. pyruvate carboxylase (EC 6.4.1.1), encoded by PC or PC.

Cell Envelope Biosynthesis
- H2O + 1D-myo-Inositol 1-phosphate -> myo-Inositol + Phosphate in the cytosol. myo-inositol 1-phosphatase (EC 3.1.3.25), encoded by IMPA1 or IMPA2.

Inositol phosphate metabolism
- D-Glucose 6-phosphate -> 1D-myo-Inositol 1-phosphate in the cytosol. myo-Inositol-1-phosphate synthase (EC 5.5.1.4), encoded by ISYNA1.

Nucleotides
- dUDP + H2O -> dUMP + H+ + Phosphate in the cytosol. nucleoside-diphosphatase (dUDP) (EC 3.6.1.23), encoded by DTYMK.
- ATP + GDP <-> ADP + GTP in the mitochondrion. nucleoside-diphosphate kinase (ATP:GDP), mitochondrial (EC 2.7.4.6), encoded by NME4.

Alternate Carbon Metabolism
- D-Glucose 1-phosphate <-> D-Glucose 6-phosphate in the cytosol. phosphoglucomutase (EC 5.4.2.2, 5.4.2.5, 5.4.2.8), encoded by PGM1 or PGM2.

Tyr, Phe, Trp Biosynthesis
- O2 + L-Phenylalanine + Tetrahydrobiopterin -> Tetrahydrobiopterin-4a-carbinolamine + L-Tyrosine in the cytosol. L-Phenylalanine,tetrahydrobiopterin:oxygen oxidoreductase (4-hydroxylating), encoded by PAH.

Transport, Glycosomal
- Phosphate [cytosol] <-> Phosphate [peroxisome]. Phosphate transporter, peroxisome, no gene assigned.

Purine synthesis
- 5-amino-1-(5-phospho-D-ribosyl)imidazole-4-carboxylate + L-Aspartate + ATP <-> (S)-2-[5-Amino-1-(5-phospho-D-ribosyl)imidazole-4-carboxamido]succinate + ADP + H+ + Phosphate in the cytosol. phosphoribosylaminoimidazolesuccinocarboxamide synthase, encoded by PAICS.

Histidine metabolism
- ATP + alpha-D-Ribose 5-phosphate <-> AMP + H+ + 5-Phospho-alpha-D-ribose 1-diphosphate in the cytosol. phosphoribosylpyrophosphate synthetase (EC 2.7.6.1), encoded by PRPS1 or PRPS2 or PRPS1L1 or PRPS1L1.

Tyrosine, Tryptophan, and Phenylalanine Metabolism
- 2-Oxoglutarate + L-Tyrosine <-> 3-(4-Hydroxyphenyl)pyruvate + L-Glutamate in the cytosol. tyrosine transaminase (EC 2.6.1.1, 2.6.1.5, 2.6.1.57), encoded by GOT1.

Transport, mitochondria
- FADH2 [cytosol] <-> FADH2 [mitochondrion]. FADH2 transport, mitochondria, no gene assigned.
- FAD [cytosol] <-> FAD [mitochondrion]. FAD transport by free diffusion, mitochondria, no gene assigned.

Biomass and maintenance functions
- ATP + H2O -> ADP + H+ + Phosphate in the cytosol. ATP maintenance requirement (EC 3.6.1.15, 3.6.1.3, 3.6.1.5), no gene assigned.